One subsystem of iCbes, Genome-scale metabolic model of Cladicellulosiruptor bescii (zhanglab/GEM-iCbes), a genome-scale metabolic model of an organism or community that the file does not name: 2 reactions and 7 genes.

- ATP + L-Tyrosine + L-Cysteine + 1-deoxy-D-xylulose 5-phosphate -> H2O + CO2 + Diphosphate + AMP + L-Alanine + H+ + 4-Methyl-5-(2-phosphooxyethyl)thiazole + 4-Hydroxy-benzyl alcohol in the cytosol. Thiazole phosphate synthesis (EC 2.8.1.7, 2.7.7.73, 2.8.1.4, 4.1.99.19, 2.8.1.10), encoded by Athe_0369 and Athe_0370 and Athe_1288 and Athe_1546 and Athe_0371 and (Athe_1714 or Athe_1547).
Boundary reactions, cytosol, leaves the system: 4-Hydroxy-benzyl alcohol.

Subsystem: "Thiamine biosynthesis"